ModelinRefCondition_adocbl_c (bgoli/cbmpy-dev): Pyruvate metabolism
Organism: an organism or community that the file does not name
5 reactions.
The model file names no subsystems; reactions are grouped by the subsystem or pathway that their identifiers have in BiGG, VMH, KEGG or MetaCyc, so a group may be only a fragment of its pathway.

1. D-Lactaldehyde_NAD+ oxidoreductase (glutathione-formylating)
   NAD+ + Reduced glutathione + D-Lactaldehyde <=> H+ + NADH + (R)-S-Lactoylglutathione  (cytosol)

2. D-lactate dehydrogenase, EC 1.1.1.28
   NAD+ + D-Lactate <=> H+ + NADH + Pyruvate  (cytosol)

3. acetate kinase, EC 2.7.2.1, 2.7.2.15
   ATP + Acetate <=> ADP + Acetyl phosphate  (cytosol)

4. phosphotransacetylase, EC 2.3.1.8
   Acetyl-CoA + Phosphate <=> CoA + Acetyl phosphate  (cytosol)

5. acetyl-CoA synthetase, EC 6.2.1.1
   ATP + CoA + Acetate => Diphosphate + Acetyl-CoA + AMP  (cytosol)